Nitrogen metabolism in Salmonella enterica subsp enterica serovar Enteritidis str 607308 9
Subsystem of AGORA2 Salmonella enterica subsp enterica serovar Enteritidis str 607308 9, a genome-scale metabolic model of Salmonella enterica subsp enterica serovar Enteritidis str 607308 9, version 2.01. It holds 3 reactions and 2 genes.

1. nitric oxide dioxygenase (NODOx), EC 1.14.12.17
   NADH + 2 Nitric oxide + 2 O2 => H+ + NAD+ + 2 Nitrate  (cytosol)
   Genes: 891412.3.845_88.peg
   MetaNetX MNXR3849

2. nitric oxide dioxygenase (NODOy), EC 1.14.12.17
   NADPH + 2 Nitric oxide + 2 O2 => H+ + NADP+ + 2 Nitrate  (cytosol)
   Genes: 891412.3.845_88.peg
   MetaNetX MNXR3850

3. Ureidoglycolate hydrolase (UGLYCH), EC 3.5.3.19
   H2O + 2 H+ + (-)-Ureidoglycolate => CO2 + glyoxylate + 2 Ammonium  (cytosol)
   Genes: SEEE3089_RS44985
   MetaNetX MNXR84388